Cardiolipin Biosynthesis CL(14:0/16:0/20:4(5Z,8Z,11Z,14Z)/18:4(6Z,9Z,12Z,15Z)) (PW201583)

Organism: Homo sapiens
Category: Metabolic

Summary
Cardiolipin (CL) is an important component of the inner mitochondrial membrane where it constitutes about 20% of the total lipid composition. It is essential for the optimal function of numerous enzymes that are involved in mitochondrial energy metabolism (Wikipedia). Cardiolipin biosynthesis occurs mainly in the mitochondria, but there also exists an alternative synthesis route for CDP-diacylglycerol that takes place in the endoplasmic reticulum. This second route may supplement this pathway. All membrane-localized enzymes are coloured dark green in the image. First, dihydroxyacetone phosphate (or glycerone phosphate) from glycolysis is used by the cytosolic enzyme glycerol-3-phosphate dehydrogenase [NAD(+)] to synthesize sn-glycerol 3-phosphate. Second, the mitochondrial outer membrane enzyme glycerol-3-phosphate acyltransferase esterifies an acyl-group to the sn-1 position of sn-glycerol 3-phosphate to form 1-acyl-sn-glycerol 3-phosphate (lysophosphatidic acid or LPA). Third, the enzyme 1-acyl-sn-glycerol-3-phosphate acyltransferase converts LPA into phosphatidic acid (PA or 1,2-diacyl-sn-glycerol 3-phosphate) by esterifying an acyl-group to the sn-2 position of the glycerol backbone. PA is then transferred to the inner mitochondrial membrane to continue cardiolipin synthesis. Fourth, magnesium-dependent phosphatidate cytidylyltransferase catalyzes the conversion of PA into CDP-diacylglycerol. Fifth, CDP-diacylglycerol--glycerol-3-phosphate 3-phosphatidyltransferase synthesizes phosphatidylglycerophosphate (PGP). Sixth, phosphatidylglycerophosphatase and protein-tyrosine phosphatase dephosphorylates PGP to form phosphatidylglycerol (PG). Last, cardiolipin synthase catalyzes the synthesis of cardiolipin by transferring a phosphatidyl group from a second CDP-diacylglycerol to PG. It requires a divalent metal cation cofactor.

Proteins
Glycerol-3-phosphate dehydrogenase [NAD(+)], cytoplasmic (GPD1, P21695); 1-Acyl-sn-glycerol-3-phosphate acyltransferase epsilon (AGPAT5, Q9NUQ2); Phosphatidate cytidylyltransferase 2 (CDS2, O95674); CDP-diacylglycerol--glycerol-3-phosphate 3-phosphatidyltransferase, mitochondrial (PGS1, Q32NB8); Phosphatidylglycerophosphatase and protein-tyrosine phosphatase 1 (PTPMT1, Q8WUK0); Cardiolipin synthase (CRLS1, Q9UJA2); Glycerol-3-phosphate acyltransferase

Genes in the diagram
GPAM

Metabolites
CDP-DG(14:0/16:0); Coenzyme A; Cytidine monophosphate; Cytidine triphosphate; Dihydroxyacetone phosphate; Glycerol 3-phosphate; Hydrogen Ion; LysoPA(14:0/0:0); NAD; NADH; PA(14:0/16:0); PG(16:0/16:0); PGP(14:0/16:0); Phosphate; Pyrophosphate; Tetradecanoyl-CoA ; Water

Reactions among these elements
1. Dihydroxyacetone phosphate + NADH => Glycerol 3-phosphate + NAD; enzyme: Glycerol-3-phosphate dehydrogenase [NAD(+)], cytoplasmic (GPD1)
2. CDP-DG(14:0/16:0) + Glycerol 3-phosphate => PGP(14:0/16:0) + Cytidine monophosphate; enzyme: CDP-diacylglycerol--glycerol-3-phosphate 3-phosphatidyltransferase, mitochondrial
3. Tetradecanoyl-CoA  + Glycerol 3-phosphate => Coenzyme A + LysoPA(14:0/0:0); enzyme: Glycerol-3-phosphate acyltransferase (GPAM), glycerol-3-phosphate acyltransferase

References
PMID 16678169, PMID 21173190, PMID 22409430, PMID 18238778, PMID 16460752